v4.1.2 (Halion1/dFBA-Y.lipo): Propanoate metabolism
Organism: Yarrowia lipolytica
23 reactions and 28 genes.

reaction | equation | compartment | EC | gene rule | PMID
4-aminobutyrate transaminase | 2-oxoglutarate + gamma-aminobutyrate → L-glutamate + succinic semialdehyde | cytoplasm | 2.6.1.19 | YALI0E18238g | 10590462
acetyl-CoA synthetase | acetate + ATP + CoA → acetyl-CoA + AMP + diphosphate | cytoplasm | 6.2.1.1 | YALI0F05962g | 8910545
acetyl-CoA C-acetyltransferase | 2 acetyl-CoA → acetoacetyl-CoA + CoA | cytoplasm | 2.3.1.9 | YALI0B08536g or YALI0E11099g | -
acetyl-CoA carboxylase, reaction | acetyl-CoA + ATP + bicarbonate → ADP + H+ + malonyl-CoA + phosphate | cytoplasm | 6.3.4.14 | YALI0E30591g and YALI0C11407g | -
acetyl-CoA synthetase | acetate + ATP + CoA → acetyl-CoA + AMP + diphosphate | mitochondrion | 6.2.1.1 | YALI0F05962g | -
acetyl-CoA C-acetyltransferase | 2 acetyl-CoA → acetoacetyl-CoA + CoA | mitochondrion | 2.3.1.9 | YALI0B08536g or YALI0E11099g | -
acetyl-Coa carboxylase | acetyl-CoA + ATP + bicarbonate → ADP + H+ + phosphate + malonyl-CoA | mitochondrion | 6.3.4.14, 6.4.1.2 | YALI0C11407g | 14761959
acetyl-CoA synthetase nuclear | ATP + CoA + acetate → acetyl-CoA + AMP + diphosphate | nucleus | 6.2.1.1 | YALI0F05962g | 16857587
aconitase | 2-methylcitrate ⇌ (2S,3R)-3-hydroxybutane-1,2,3-tricarboxylic acid | mitochondrion | 4.2.1.79 | YALI0F02497g | 16332871
glycine cleavage system | L-glycine + NAD + THF → 5,10-methylenetetrahydrofolate + ammonium + CO2 + NADH | mitochondrion | 1.4.4.2, 1.8.1.4, 2.1.2.10 | YALI0E00242g and YALI0F02849g and YALI0D20768g and YALI0A09856g | -
itaconate-CoA ligase (ADP-forming) | ATP + CoA + itaconate ⇌ ADP + itaconyl-CoA + phosphate | mitochondrion | 6.2.1.5 | YALI0D04741g and YALI0E24013g | 9874242
L-lactaldehyde:NADP+ 1-oxidoreductase | H+ + methylglyoxal + NADPH → (S)-lactaldehyde + NADP(+) | cytoplasm | 1.1.1.-, 1.1.1.21, 1.1.1.265, 1.1.1.283 | YALI0B08052g or YALI0C20251g or YALI0D07062g or YALI0D07634g or YALI0D08778g or YALI0D11616g or YALI0D12386g or YALI0F09097g or YALI0F24937g | 12722185
pyruvate dehydrogenase | CoA + NAD + pyruvate → acetyl-CoA + CO2 + NADH | mitochondrion | 1.2.4.1, 1.8.1.4, 2.3.1.12 | YALI0E27005g and YALI0F20702g and YALI0D20768g and YALI0B09845g and YALI0D23683g | 8433986
tetrahydrofolate aminomethyltransferase | 5,10-methenyl-THF + H2O → 5-formyltetrahydrofolic acid + H+ | mitochondrion | 1.4.4.2, 1.8.1.4, 2.1.2.10 | YALI0E00242g and YALI0F02849g and YALI0D20768g and YALI0A09856g | -
glycine-cleavage complex (lipoamide) | H+ + L-glycine + lipoamide → CO2 + S(8)-aminomethyldihydrolipoamide | mitochondrion | 1.4.4.2, 1.8.1.4, 2.1.2.10 | YALI0E00242g and YALI0F02849g and YALI0D20768g and YALI0A09856g | -
glycine-cleavage system (lipoamide) | S(8)-aminomethyldihydrolipoamide + THF → 5,10-methylenetetrahydrofolate + ammonium + dihydrolipoamide | mitochondrion | 1.4.4.2, 1.8.1.4, 2.1.2.10 | YALI0E00242g and YALI0F02849g and YALI0D20768g and YALI0A09856g | -
glycine-cleavage complex (lipoamide) | dihydrolipoamide + NAD → H+ + lipoamide + NADH | mitochondrion | 1.2.4.2, 1.4.4.2, 1.8.1.4, 2.1.2.10, 2.3.1.61 | YALI0E00242g and YALI0F02849g and YALI0D20768g and YALI0A09856g | -
oxoglutarate dehydrogenase (lipoamide) | 2-oxoglutarate + H+ + lipoamide → CO2 + S(8)-succinyldihydrolipoamide | mitochondrion | 1.2.4.2, 1.8.1.4, 2.3.1.61 | YALI0E16929g and YALI0D20768g and YALI0E33517g | 10224250
oxoglutarate dehydrogenase (dihydrolipoamide S-succinyltransferase) | CoA + S(8)-succinyldihydrolipoamide → dihydrolipoamide + succinyl-CoA | mitochondrion | 1.2.4.2, 1.8.1.4, 2.3.1.61 | YALI0E16929g and YALI0D20768g and YALI0E33517g | 2178788
succinate-CoA ligase (ADP-forming) | ADP + phosphate + succinyl-CoA → ATP + CoA + succinate | mitochondrion | 6.2.1.5 | YALI0D04741g and YALI0E24013g | 9874242
glycine-cleavage complex (lipoylprotein) | H+ + L-glycine + lipoylprotein → CO2 + S(8)-aminomethyldihydrolipoylprotein | mitochondrion | 1.4.4.2, 1.8.1.4, 2.1.2.10 | YALI0E00242g and YALI0F02849g and YALI0D20768g and YALI0A09856g | -
glycine-cleavage complex (lipoylprotein) | S(8)-aminomethyldihydrolipoylprotein + THF → 5,10-methylenetetrahydrofolate + ammonium + dihydrolipoylprotein | mitochondrion | 1.4.4.2, 1.8.1.4, 2.1.2.10 | YALI0E00242g and YALI0F02849g and YALI0D20768g and YALI0A09856g | -
glycine-cleavage complex (lipoylprotein) | dihydrolipoylprotein + NAD → H+ + lipoylprotein + NADH | mitochondrion | 1.4.4.2, 1.8.1.4, 2.1.2.10 | YALI0E00242g and YALI0F02849g and YALI0D20768g and YALI0A09856g | -

Genes: YALI0E18238g, YALI0B08536g, YALI0E11099g, YALI0C11407g, YALI0E30591g, YALI0F05962g, YALI0F02497g, YALI0E00242g, YALI0F02849g, YALI0D20768g, YALI0A09856g, YALI0D04741g, YALI0E24013g, YALI0B08052g, YALI0C20251g, YALI0D07062g, YALI0D07634g, YALI0D08778g, YALI0D11616g, YALI0D12386g, YALI0F09097g, YALI0F24937g, YALI0E16929g, YALI0E33517g, YALI0E27005g, YALI0F20702g, YALI0B09845g, YALI0D23683g